Stickland Reaction in an organism or community that the file does not name
Subsystem of SRR9205724.asm1 (Gibbons-Lab/2021_microbiome_course_data), a genome-scale metabolic model of an organism or community that the file does not name. It holds 3 reactions and 2 genes.
The model file names no subsystems; reactions are grouped by the subsystem or pathway that their identifiers have in BiGG, VMH, KEGG or MetaCyc, so a group may be only a fragment of its pathway.

1. Branched-chain-amino-acid transaminase (ILETA2)
   (S)-3-Methyl-2-oxopentanoate + L-Glutamate ⇌ 2-Oxoglutarate + L-Isoleucine  (cytosol)
   Genes: k141_39_59

2. OIVD2E
   (S)-3-Methyl-2-oxopentanoate + CoA + 4 H+ + NAD+ → CO2 + 2-methylbutanoyl-CoA + NADH  (cytosol)

3. VOR2bE
   3-Methyl-2-oxobutanoate + CoA + Oxidized ferredoxin → CO2 + Reduced ferredoxin + H+ + Isobutyryl-CoA  (cytosol)
   Genes: k141_33_49

Genes: k141_39_59, k141_33_49